Path2Models BMID000000141017: Pentose phosphate pathway
Organism: Xylella fastidiosa (strain M23)
21 reactions and 28 genes.
The model assigns no subsystems; reactions are grouped by the KEGG pathway of their KEGG reaction, so a group may be only a fragment of its pathway. Arrows are two-way because the pipeline did not curate directions.

reaction | equation | compartment | EC | gene rule | PMID
D-fructose-1,6-bisphosphate D-glyceraldehyde-3-phosphate-lyase (glycerone-phosphate-forming) | D-fructofuranose 1,6-bisphosphate(4-) ⇌ D-glyceraldehyde 3-phosphate + glycerone phosphate | intracellular | 4.1.2.13 | XfasM23_1946 or MetaCyc_GJJI_1988_MONOMER | -
2-dehydro-3-deoxy-D-gluconate-6-phosphate D-glyceraldehyde-3-phosphate-lyase | pyruvate + D-glyceraldehyde 3-phosphate ⇌ 2-dehydro-3-deoxy-6-phosphonato-D-gluconate(3-) | intracellular | 4.1.2.-, 4.1.2.14 | XfasM23_0334 or MetaCyc_GJJI_356_MONOMER | -
6-Phospho-D-gluconate hydro-lyase(2-dehydro-3-deoxy-6-phospho-D-gluconate-forming) | H2O + 2-dehydro-3-deoxy-6-phosphonato-D-gluconate(3-) ⇌ 6-phosphonatooxy-D-gluconate | intracellular | 4.2.1.12 | XfasM23_0335 or MetaCyc_GJJI_357_MONOMER | -
6-Phospho-D-glucono-1,5-lactone lactonohydrolase | H2O + 6-O-phosphono-D-glucono-1,5-lactone ⇌ H(+) + 6-phosphonatooxy-D-gluconate | intracellular | 3.1.1.31 | XfasM23_0336 or MetaCyc_GJJI_358_MONOMER | -
6-phospho-D-gluconate:NADP+ 2-oxidoreductase (decarboxylating) | CO(2) + D-ribulose 5-phosphate(2-) + NADPH ⇌ 6-phosphonatooxy-D-gluconate + NADP(+) | intracellular | 1.1.1.-, 1.1.1.44 | - | -
D-glucose-6-phosphate:NADP+ 1-oxidoreductase | H(+) + 6-O-phosphono-D-glucono-1,5-lactone + NADPH ⇌ NADP(+) + beta-D-glucose 6-phosphate(2-) | intracellular | 1.1.1.49 | XfasM23_0338 or MetaCyc_GJJI_360_MONOMER | -
alpha-D-Glucose 6-phosphate ketol-isomerase | alpha-D-glucose 6-phosphate(2-) ⇌ beta-D-glucose 6-phosphate(2-) | intracellular | 5.1.3.15, 5.3.1.9 | XfasM23_0176 or XfasM23_1391 | -
Sedoheptulose-7-phosphate:D-glyceraldehyde-3-phosphate glycolaldehyde transferase | sedoheptulose 7-phosphate(2-) + D-glyceraldehyde 3-phosphate ⇌ D-xylulose 5-phosphate(2-) + D-ribose 5-phosphate | intracellular | 2.2.1.1 | XfasM23_0910 or MetaCyc_GJJI_940_MONOMER | -
ATP:D-ribose-5-phosphate diphosphotransferase | H(+) + AMP + 5-phosphoribosyl diphosphate ⇌ ATP + D-ribose 5-phosphate | intracellular | 2.7.6.1 | XfasM23_2118 or MetaCyc_GJJI_2167_MONOMER | -
ATP:D-ribose 5-phosphotransferase | H(+) + ADP + D-ribose 5-phosphate ⇌ ATP + beta-D-ribose | intracellular | 2.7.1.15 | XfasM23_1792 | -
D-ribose-5-phosphate aldose-ketose-isomerase | D-ribulose 5-phosphate(2-) ⇌ D-ribose 5-phosphate | intracellular | 5.3.1.20, 5.3.1.6 | XfasM23_0842 or MetaCyc_GJJI_871_MONOMER | -
D-Ribose 1,5-phosphomutase | alpha-D-ribose 1-phosphate(2-) ⇌ D-ribose 5-phosphate | intracellular | 5.4.2.2, 5.4.2.7 | XfasM23_0113 or XfasM23_0200 | -
D-Ribulose-5-phosphate 3-epimerase | D-xylulose 5-phosphate(2-) ⇌ D-ribulose 5-phosphate(2-) | intracellular | 5.1.3.1 | XfasM23_0156 or MetaCyc_GJJI_169_MONOMER | -
D-Fructose 6-phosphate:D-glyceraldehyde-3-phosphate glycolaldehyde transferase | D-xylulose 5-phosphate(2-) + D-erythrose 4-phosphate(2-) ⇌ D-glyceraldehyde 3-phosphate + beta-D-fructofuranose 6-phosphate(2-) | intracellular | 2.2.1.1 | XfasM23_0910 or MetaCyc_GJJI_940_MONOMER | -
sedoheptulose-7-phosphate:D-glyceraldehyde-3-phosphate glyceronetransferase | D-erythrose 4-phosphate(2-) + beta-D-fructofuranose 6-phosphate(2-) ⇌ sedoheptulose 7-phosphate(2-) + D-glyceraldehyde 3-phosphate | intracellular | 2.2.1.2 | - | -
ATP:D-fructose-6-phosphate 1-phosphotransferase | H(+) + D-fructofuranose 1,6-bisphosphate(4-) + ADP ⇌ ATP + beta-D-fructofuranose 6-phosphate(2-) | intracellular | 2.7.1.11 | XfasM23_0209 or MetaCyc_GJJI_225_MONOMER | -
alpha-D-Glucose 6-phosphate ketol-isomerase | beta-D-fructofuranose 6-phosphate(2-) ⇌ alpha-D-glucose 6-phosphate(2-) | intracellular | 5.3.1.9 | XfasM23_0176 or MetaCyc_GJJI_191_MONOMER | -
D-Fructose-1,6-bisphosphate 1-phosphohydrolase | H2O + D-fructofuranose 1,6-bisphosphate(4-) ⇌ beta-D-fructofuranose 6-phosphate(2-) + phosphate | intracellular | 3.1.3.11 | XfasM23_0209 | -
ADP:D-fructose-6-phosphate 1-phosphotransferase | H(+) + AMP + D-fructofuranose 1,6-bisphosphate(4-) ⇌ ADP + beta-D-fructofuranose 6-phosphate(2-) | intracellular | 2.7.1.146 | XfasM23_0209 | -
R02750 | H(+) + 2-deoxy-D-ribofuranose 5-phosphate(2-) + ADP ⇌ ATP + Deoxyribose | intracellular | 2.7.1.15 | XfasM23_1792 | -
D-Glucono-1,5-lactone lactonohydrolase | H2O + D-glucono-1,5-lactone ⇌ H(+) + D-gluconate | intracellular | 3.1.1.17 | XfasM23_0573 or MetaCyc_GJJI_601_MONOMER | -